One subsystem of 645463.57 (emmamglass/PATHGENN), a genome-scale metabolic model of Clostridioides difficile R20291: 12 reactions and 36 genes.
The model file names no subsystems; reactions are grouped by the subsystem or pathway that their identifiers have in BiGG, VMH, KEGG or MetaCyc, so a group may be only a fragment of its pathway.
Gene identifiers with a prefix, such as cdc:CD196_1901, appear to be sequence matches in KEGG and can belong to other species.

1. N-Succinyl-L-2,6-Diaminoheptanedioate:2-Oxoglutarate Amino-Transferase, EC 2.6.1.17
   N-Succinyl-L-2,6-diaminopimelate + 2-Oxoglutarate <-> N-Succinyl-L-2-amino-6-oxopimelate + L-Glutamate  (cytosol)
   Genes: cdc:CD196_1901

2. 2-Aminoadipic Aminotransferase, EC 2.6.1.39
   L-2-Aminoadipate + 2-Oxoglutarate <-> 2-Oxoadipate + L-Glutamate  (cytosol)
   Genes: mas:Mahau_2250 or dai:Desaci_2415 or cdc:CD196_3478 or aoe:Clos_1183 or cck:Ccar_08480 or dgi:Desgi_0526 or roc:HF520_02675 or cdc:CD196_2268 or cdrk:B9W14_12950

3. Succinyl-Coa:2,3,4,5-Tetrahydropyridine-2,6-Dicarboxylate N-Succinyltransferase, EC 2.3.1.117
   H2O + Succinyl-CoA + tetrahydrodipicolinate <-> N-Succinyl-L-2-amino-6-oxopimelate + CoA  (cytosol)
   Genes: cdc:CD196_3041

4. N-Succinyl-LL-2,6-diaminoheptanedioate amidohydrolase, EC 3.5.1.18
   N-Succinyl-L-2,6-diaminopimelate + H2O <-> Succinate + LL-2,6-Diaminopimelate  (cytosol)
   Genes: puf:UFO1_1051 or tli:Tlie_0019 or pub:SAR11_0462 or rul:UC8_11290 or jeh:EJN90_09380 or bsj:UP17_02535 or cdc:CD196_0152 or cdc:CD196_1852 or cdc:CD196_0307 or lacy:A4V08_35160

5. DAPE, EC 5.1.1.7
   LL-2,6-Diaminopimelate <-> meso-2,6-Diaminopimelate  (cytosol)
   Genes: cdc:CD196_2430

6. DAP-decarboxylase, EC 4.1.1.20
   H+ + meso-2,6-Diaminopimelate -> CO2 + L-Lysine  (cytosol)
   Genes: caer:CSV91_01285 or cdc:CD196_1917 or cdc:CD196_1728

7. Udp-N-Acetylmuramoyl-L-Alanyl-D-Glutamate:(L)-Meso-2,6-Diaminoheptanedioate Gamma-Ligase (Adp-Forming), EC 6.3.2.13
   ATP + meso-2,6-Diaminopimelate + UDP-N-acetylmuramoyl-L-alanyl-D-glutamate -> UDP-N-acetylmuramoyl-L-alanyl-D-gamma-glutamyl-meso-2-6-diaminopimelate + ADP + Phosphate + H+  (cytosol)
   Genes: cdc:CD196_2505 or smur:BWP33_05770

8. UDP-N-acetylmuramoyl-L-alanyl-D-glutamyl-meso-2,6-diaminopimeloyl-D-alanyl-D-alanine synthetase, EC 6.3.2.10, 6.3.2.15
   Ala-Ala + UDP-N-acetylmuramoyl-L-alanyl-D-gamma-glutamyl-meso-2-6-diaminopimelate + ATP <-> UDP-N-acetylmuramoyl-L-alanyl-D-glutamyl-6-carboxy-L-lysyl-D-alanyl- D-alanine + ADP + Phosphate + H+  (cytosol)
   Genes: thu:AC731_011185 or dsf:UWK_01734 or cdc:CD196_2496 or halk:CUU95_12670

9. N6-Acetyl-LL-2,6-diaminoheptanedioate amidohydrolase, EC 3.5.1.47
   N-acetyl-LL-2,6-diaminopimelate + H2O <-> LL-2,6-Diaminopimelate + Acetate  (cytosol)
   Genes: mpz:Marpi_0578 or cdf:CD630_32210

10. (S)-2,3,4,5-tetrahydropyridine-2,6-dicarboxylate:NAD(P)+ oxidoreductase, EC 1.3.1.26
   tetrahydrodipicolinate + NAD <-> Dihydrodipicolinate + NADH + H+  (cytosol)
   Genes: cdf:CD630_32290 or cdc:CD196_3040

11. (S)-2,3,4,5-tetrahydropyridine-2,6-dicarboxylate:NAD(P)+ oxidoreductase, EC 1.3.1.26
   NADP + tetrahydrodipicolinate <-> NADPH + H+ + Dihydrodipicolinate  (cytosol)
   Genes: cdf:CD630_32290 or cdc:CD196_3040

12. Homocitrate Synthase, EC 2.3.3.14, 4.1.3.21
   H2O + Acetyl-CoA + 2-Oxoglutarate -> Homocitrate + CoA + H+  (cytosol)
   Genes: cdc:CD196_0781

Genes: cdc:CD196_1901, puf:UFO1_1051, tli:Tlie_0019, pub:SAR11_0462, rul:UC8_11290, jeh:EJN90_09380, bsj:UP17_02535, cdc:CD196_0152, cdc:CD196_1852, cdc:CD196_0307, lacy:A4V08_35160, mas:Mahau_2250, dai:Desaci_2415, cdc:CD196_3478, aoe:Clos_1183, cck:Ccar_08480, dgi:Desgi_0526, roc:HF520_02675, cdc:CD196_2268, cdrk:B9W14_12950, thu:AC731_011185, dsf:UWK_01734, cdc:CD196_2496, halk:CUU95_12670, cdc:CD196_2430, caer:CSV91_01285, cdc:CD196_1917, cdc:CD196_1728, cdf:CD630_32290, cdc:CD196_3040, cdc:CD196_2505, smur:BWP33_05770, mpz:Marpi_0578, cdf:CD630_32210, cdc:CD196_0781, cdc:CD196_3041

Subsystem: Lysine biosynthesis